Transport, Outer Membrane Porin in Pseudomonas aeruginosa PAO1
Subsystem of reference_database_800 (csiro/PLUM), a genome-scale metabolic model of Pseudomonas aeruginosa PAO1. It holds 5 reactions.
The model file names no subsystems; reactions are grouped by the subsystem or pathway that their identifiers have in BiGG, VMH, KEGG or MetaCyc, so a group may be only a fragment of its pathway.

reaction | equation | compartment | EC | gene rule | PMID
XANtex: Xanthine transport via diffusion (extracellular to periplasm) | Xanthine [extracellular space] => Xanthine [compartment p] | several | - | - | -
TREtex: Trehalose transport via diffusion (extracellular to periplasm) | Trehalose [extracellular space] => Trehalose [compartment p] | several | - | - | -
PSURItex: Pseudouridine transport via diffusion (extracellular to periplasm) | Pseudouridine [extracellular space] => Pseudouridine [compartment p] | several | - | - | -
H2Otex: H2O transport via diffusion (extracellular to periplasm) | H2O [extracellular space] => H2O [compartment p] | several | - | - | -
XYLUtex: L-xylulose transport via diffusion (extracellular to periplasm) | L-Xylulose [extracellular space] => L-Xylulose [compartment p] | several | - | - | -